Methane metabolism in Neisseria sicca
Subsystem of 490.6 (emmamglass/PATHGENN), a genome-scale metabolic model of Neisseria sicca. It holds 7 reactions and 11 genes.
The model file names no subsystems; reactions are grouped by the subsystem or pathway that their identifiers have in BiGG, VMH, KEGG or MetaCyc, so a group may be only a fragment of its pathway.
Identifiers like mhz:Metho_1571 are KEGG genes, often of other species, which seem to stand in for this genome's matching genes.

reaction | equation | compartment | EC | gene rule | PMID
rxn07849_c: rxn07849 | Formylmethanofuran + H2O <-> Methanofuran + Formate | cytosol | 1.2.99.5 | mhz:Metho_1571 or mmet:MCMEM_1320 or has:Halsa_2209 | -
rxn38706_c: S-FORMYLGLUTATHIONE-HYDROLASE-RXN | S-Formylglutathione + H2O <-> Formate + GSH + H+ | cytosol | 3.1.2.12 | nsi:A6J88_11550 or nsi:A6J88_08105 | -
rxn33750_c: Formate dehydrogenase (NADP+) | NADP + Formate -> NADPH + CO2 | cytosol | 1.17.1.10, 1.2.1.43 | geb:GM18_3695 | -
rxn31335_c: Fructose-Bisphosphate Aldolase, Putative | Glycerone-phosphate + Glyceraldehyde3-phosphate <-> D-fructose-1,6-bisphosphate | cytosol | 4.1.2.13 | nsi:A6J88_02355 | -
rxn31218_c: Fructose-1,6-Bisphosphatase, Putative / D-Fructose-1,6-Bisphosphate 1-Phosphohydrolase, Putative / Fbpase, Putative | D-fructose-1,6-bisphosphate + H2O <-> D-fructose-6-phosphate + Phosphate | cytosol | 3.1.3.11 | nsi:A6J88_11165 | -
rxn15964_c: 5,10-methylenetetrahydromethanopterin:glycine hydroxymethyltransferase | H4MPT + L-Serine <-> 5,10-Methylenetetrahydromethanopterin + H2O + Glycine | cytosol | 2.1.2.-, 2.1.2.1 | nsi:A6J88_11870 or rgl:CS053_14505 | -
rxn38970_c: RXN-2962 | S-(Hydroxymethyl)glutathione + NAD <-> NADH + H+ + S-Formylglutathione | cytosol | 1.-.-.-, 1.1.1.284 | nsi:A6J88_08110 | -